NT5026 (franciscozorrilla/melanie_screen_GEMs): Transport, Outer Membrane Porin
Organism: an organism or community that the file does not name
99 reactions and 2 genes.
The model file names no subsystems; reactions are grouped by the subsystem or pathway that their identifiers have in BiGG, VMH, KEGG or MetaCyc, so a group may be only a fragment of its pathway.

- 2,3-diaminopropionate [extracellular space] <-> 2,3-diaminopropionate [periplasm]. 2,3-diaminopropionate transport via diffusion, no gene assigned.
- L-alanine-D-glutamate-meso-2,6-diaminoheptanedioate [extracellular space] <-> L-alanine-D-glutamate-meso-2,6-diaminoheptanedioate [periplasm]. LalaDgluMdap (tripeptide) transport via diffusion (extracellular to periplasm), no gene assigned.
- 4-Hydroxy-benzyl alcohol [extracellular space] <-> 4-Hydroxy-benzyl alcohol [periplasm]. 4-hydroxy-benzyl alcohol transport via diffusion (extracellular to periplasm), encoded by NZ_CP022464_2_406.
- N-Acetyl-D-glucosamine [extracellular space] <-> N-Acetyl-D-glucosamine [periplasm]. N-Acetyl-D-glucosamine transport via diffusion (extracellular to periplasm), no gene assigned.
- N-Acetyl-D-mannosamine [extracellular space] <-> N-Acetyl-D-mannosamine [periplasm]. N-acetyl-D-mannosamine transport via diffusion (extracellular to periplasm), no gene assigned.
- Acetate [extracellular space] <-> Acetate [periplasm]. Acetate transport via diffusion (extracellular to periplasm), encoded by NZ_CP022464_2_406.
- L-Alanine [extracellular space] <-> L-Alanine [periplasm]. L-alanine transport via diffusion (extracellular to periplasm), no gene assigned.
- N-Acetyl-D-glucosamine(anhydrous)N-Acetylmuramic acid [extracellular space] <-> N-Acetyl-D-glucosamine(anhydrous)N-Acetylmuramic acid [periplasm]. GlcNAc-anhMurNAc transport via diffusion (extracellular to periplasm), no gene assigned.
- L-Arabinose [extracellular space] <-> L-Arabinose [periplasm]. L-arabinose transport via diffusion (extracellular to periplasm), no gene assigned.
- L-Arginine [extracellular space] <-> L-Arginine [periplasm]. L-arginine transport via diffusion (extracellular to periplasm), no gene assigned.
- Arsenite [extracellular space] <-> Arsenite [periplasm]. Arsenite transport via diffusion (extracellular to periplasm), no gene assigned.
- L-Aspartate [extracellular space] <-> L-Aspartate [periplasm]. L-aspartate transport via diffusion (extracellular to periplasm), no gene assigned.
- Butyrate (n-C4:0) [extracellular space] <-> Butyrate (n-C4:0) [periplasm]. Butyrate transport via diffusion (extracellular to periplasm), encoded by NZ_CP022464_2_406.
- Calcium [extracellular space] <-> Calcium [periplasm]. Calcium (Ca+2) transport via diffusion (extracellular to periplasm) (EC 3.6.3.8), encoded by NZ_CP022464_2_406.
- Cadmium [extracellular space] <-> Cadmium [periplasm]. Cadmium (Cd+2) transport via diffusion (extracellular to periplasm), encoded by NZ_CP022464_2_406.
- Cys-Gly [extracellular space] <-> Cys-Gly [periplasm]. L-Cysteinylglycine transport via diffusion (extracellular to periplasm), no gene assigned.
- Choline [extracellular space] <-> Choline [periplasm]. Choline transport via diffusion (extracellular to periplasm), no gene assigned.
- Chloride [extracellular space] <-> Chloride [periplasm]. Chloride (Cl-1) transport via diffusion (extracellular to periplasm), encoded by NZ_CP022464_2_406.
- CO2 [extracellular space] <-> CO2 [periplasm]. CO2 transport via diffusion (extracellular to periplasm), encoded by NZ_CP022464_2_406.
- Co2+ [extracellular space] <-> Co2+ [periplasm]. Cobalt (Co+2) transport via diffusion (extracellular to periplasm), encoded by NZ_CP022464_2_406.
- L-Carnitine [extracellular space] <-> L-Carnitine [periplasm]. L-carnitine transport via diffusion (extracellular to periplasm), no gene assigned.
- Cu2+ [extracellular space] <-> Cu2+ [periplasm]. Copper (Cu+2) transport via diffusion (extracellular to periplasm), encoded by NZ_CP022464_2_406.
- Cu+ [extracellular space] <-> Cu+ [periplasm]. Copper (Cu+1) transport via diffusion (extracellular to periplasm), encoded by NZ_CP022464_2_406.
- D-Alanine [extracellular space] <-> D-Alanine [periplasm]. D-Alanine transport via diffusion (extracellular to periplasm), no gene assigned.
- D Arabinose [extracellular space] <-> D Arabinose [periplasm]. D-arabinose transport via diffusion (extracellular to periplasm), encoded by NZ_CP022464_2_3714.
- Ethanol [extracellular space] <-> Ethanol [periplasm]. Ethanol transport via diffusion (extracellular to periplasm), encoded by NZ_CP022464_2_406.
- Formaldehyde [extracellular space] <-> Formaldehyde [periplasm]. Formaldehyde transport via diffusion (extracellular to periplasm), no gene assigned.
- Fe2+ [extracellular space] <-> Fe2+ [periplasm]. Iron (II) transport via diffusion (extracellular to periplasm), encoded by NZ_CP022464_2_406.
- Fe3+ [extracellular space] <-> Fe3+ [periplasm]. Iron (III) transport via diffusion (extracellular to periplasm), encoded by NZ_CP022464_2_406.
- Formate [extracellular space] <-> Formate [periplasm]. Formate transport via diffusion (extracellular to periplasm), encoded by NZ_CP022464_2_406.
- Fructoselysine [extracellular space] <-> Fructoselysine [periplasm]. Fructoselysine transporter via diffusion (extracellular), no gene assigned.
- L-Fucose [extracellular space] <-> L-Fucose [periplasm]. L-fucose transport via diffusion (extracellular to periplasm), no gene assigned.
- Sn-Glycero-3-phosphocholine [extracellular space] <-> Sn-Glycero-3-phosphocholine [periplasm]. Glycero-3-phosphocholine transport via diffusion (extracellular to periplasm), no gene assigned.
- Sn-Glycero-3-phospho-1-inositol [extracellular space] <-> Sn-Glycero-3-phospho-1-inositol [periplasm]. Glycero-3-phospho-1-inositol transport via diffusion (extracellular to periplasm), no gene assigned.
- Glycerophosphoserine [extracellular space] <-> Glycerophosphoserine [periplasm]. Glycerophosphserine transport via diffusion (extracellular to periplasm), no gene assigned.
- D-Galactose [extracellular space] <-> D-Galactose [periplasm]. D-galactose transport via diffusion (extracellular to periplasm), no gene assigned.
- D-Galacturonate [extracellular space] <-> D-Galacturonate [periplasm]. D-galacturonate transport via diffusion (extracellular to periplasm), encoded by NZ_CP022464_2_406.
- D-Glucuronate [extracellular space] <-> D-Glucuronate [periplasm]. D-glucuronat transport via diffusion (extracellular to periplasm), encoded by NZ_CP022464_2_406.
- L-Glutamine [extracellular space] <-> L-Glutamine [periplasm]. L-glutamine transport via diffusion (extracellular to periplasm), no gene assigned.
- Glycine betaine [extracellular space] <-> Glycine betaine [periplasm]. Glycine betaine transport via diffusion (extracellular to periplasm), no gene assigned.
- Glycerol 2-phosphate [extracellular space] <-> Glycerol 2-phosphate [periplasm]. Glycerol-2-phosphate transport via diffusion (extracellular to periplasm), no gene assigned.
- Glycerol [extracellular space] <-> Glycerol [periplasm]. Glycerol transport via diffusion (extracellular to periplasm), encoded by NZ_CP022464_2_406.
- Glycine [extracellular space] <-> Glycine [periplasm]. Glycine transport via diffusion (extracellular to periplasm), no gene assigned.
- H2O [extracellular space] <-> H2O [periplasm]. H2O transport via diffusion (extracellular to periplasm), encoded by NZ_CP022464_2_406 (can also be spontaneous).
- H2 [extracellular space] <-> H2 [periplasm]. Hydrogen transport via diffusion (extracellular to periplasm), encoded by NZ_CP022464_2_406.
- Hg2+ [extracellular space] <-> Hg2+ [periplasm]. Mercury (Hg+2) transport via diffusion (extracellular to periplasm), no gene assigned.
- 3-(3-hydroxy-phenyl)propionate [extracellular space] <-> 3-(3-hydroxy-phenyl)propionate [periplasm]. 3-(3-hydroxyphenyl)propionate transport via diffusion (extracellular to periplasm), no gene assigned.
- H+ [extracellular space] <-> H+ [periplasm]. Proton transport via diffusion (extracellular to periplasm), encoded by NZ_CP022464_2_406.
- Hypoxanthine [extracellular space] <-> Hypoxanthine [periplasm]. Hypoxanthine transport via diffusion (extracellular to periplasm), encoded by NZ_CP022464_2_406.
- L-Isoleucine [extracellular space] <-> L-Isoleucine [periplasm]. L-isoleucine transport via diffusion (extracellular to periplasm), encoded by NZ_CP022464_2_406.
- Myo-Inositol [extracellular space] <-> Myo-Inositol [periplasm]. Inositol transport via diffusion (extracellular to periplasm), no gene assigned.
- Potassium [extracellular space] <-> Potassium [periplasm]. Potassium transport via diffusion (extracellular to periplasm), encoded by NZ_CP022464_2_406.
- L-alanine-L-glutamate [extracellular space] <-> L-alanine-L-glutamate [periplasm]. L-alanyl-L-glutamate transport via diffusion (extracellular to periplasm), no gene assigned.
- Lactose [extracellular space] <-> Lactose [periplasm]. Lactose transport via diffusion (extracellular to periplasm), no gene assigned.
- L-Leucine [extracellular space] <-> L-Leucine [periplasm]. L-leucine transport via diffusion (extracellular to periplasm), encoded by NZ_CP022464_2_406.
- L-Lysine [extracellular space] <-> L-Lysine [periplasm]. L-lysine transport via diffusion (extracellular to periplasm), encoded by NZ_CP022464_2_406.
- L-Lyxose [extracellular space] <-> L-Lyxose [periplasm]. L-Lyxose transport via diffusion (extracellular to periplasm), no gene assigned.
- Melibiose [extracellular space] <-> Melibiose [periplasm]. Melibiose transport via diffusion (extracellular to periplasm), no gene assigned.
- Methanol [extracellular space] <-> Methanol [periplasm]. Methanol transport via diffusion (extracellular to periplasm), encoded by NZ_CP022464_2_406.
- L-Methionine [extracellular space] <-> L-Methionine [periplasm]. L-methionine transport via diffusion (extracellular to periplasm), no gene assigned.
- Magnesium [extracellular space] <-> Magnesium [periplasm]. Magnesium (Mg+2) transport via diffusion (extracellular to periplasm), encoded by NZ_CP022464_2_406.
- Mn2+ [extracellular space] <-> Mn2+ [periplasm]. Manganese (Mn+2) transport via diffusion (extracellular to periplasm), encoded by NZ_CP022464_2_406.
- Molybdate [extracellular space] <-> Molybdate [periplasm]. Molybdate transport via diffusion (extracellular to periplasm), encoded by NZ_CP022464_2_406.
- Methanesulfonate [extracellular space] <-> Methanesulfonate [periplasm]. Methanesulfonate transport via diffusion (extracellular to periplasm), encoded by NZ_CP022464_2_406.
- Sodium [extracellular space] <-> Sodium [periplasm]. Sodium transport via diffusion (extracellular to periplasm), encoded by NZ_CP022464_2_406.
- Ammonium [extracellular space] <-> Ammonium [periplasm]. Ammonia transport via diffusion (extracellular to periplasm), encoded by NZ_CP022464_2_406 (can also be spontaneous).
- Nickel [extracellular space] <-> Nickel [periplasm]. Nickel transport via diffusion (extracellular to periplasm), encoded by NZ_CP022464_2_406.
- NMN [extracellular space] <-> NMN [periplasm]. NMN transport via diffusion (extracellular to periplasm), no gene assigned.
- Nitrite [extracellular space] <-> Nitrite [periplasm]. Nitrite transport via diffusion (extracellular to periplasm), encoded by NZ_CP022464_2_406.
- Nitrate [extracellular space] <-> Nitrate [periplasm]. Nitrate transport via diffusion (extracellular to periplasm), encoded by NZ_CP022464_2_406.
- Oxaloacetate [extracellular space] <-> Oxaloacetate [periplasm]. Oxaloacetate transport via diffusion extracellular to periplasm (EC 5.3.2.2), no gene assigned.
- Octanoate (n-C8:0) [extracellular space] <-> Octanoate (n-C8:0) [periplasm]. Octanoate transport via diffusion (extracellular to periplasm), no gene assigned.
- Ornithine [extracellular space] <-> Ornithine [periplasm]. Ornithine transport via diffusion (extracellular to periplasm), no gene assigned.
- Orotate [extracellular space] <-> Orotate [periplasm]. Orotate transport via diffusion (extracellular to periplasm), no gene assigned.
- Phosphoenolpyruvate [extracellular space] <-> Phosphoenolpyruvate [periplasm]. Phosphoenolpyruvate transport via diffusion extracellular to periplasm, no gene assigned.
- Phosphate [extracellular space] <-> Phosphate [periplasm]. Phosphate transport via diffusion (extracellular to periplasm), encoded by NZ_CP022464_2_406.
- Propionate (n-C3:0) [extracellular space] <-> Propionate (n-C3:0) [periplasm]. Propionate transport via diffusion, encoded by NZ_CP022464_2_406.
- L-Prolinylglycine [extracellular space] <-> L-Prolinylglycine [periplasm]. L-Prolinylglycine transport via diffusion (extracellular to periplasm), no gene assigned.
- L-Proline [extracellular space] <-> L-Proline [periplasm]. L-proline transport via diffusion (extracellular to periplasm), no gene assigned.
- Psicoselysine [extracellular space] <-> Psicoselysine [periplasm]. Psicoselysine transporter via diffusion (extracellular), no gene assigned.
- Putrescine [extracellular space] <-> Putrescine [periplasm]. Putrescine transport via diffusion (extracellular to periplasm), no gene assigned.
- Pyruvate [extracellular space] <-> Pyruvate [periplasm]. Pyruvate transport via diffusion (extracellular to periplasm), encoded by NZ_CP022464_2_406.
- Raffinose [extracellular space] <-> Raffinose [periplasm]. Raffinose transport transport via diffusion extracellular to periplasm, encoded by NZ_CP022464_2_3714.
- D-Ribose [extracellular space] <-> D-Ribose [periplasm]. Ribose transport via diffusion (extracellular to periplasm), no gene assigned.
- Salicin [extracellular space] <-> Salicin [periplasm]. Salicin transport transport via diffusion extracellular to periplasm, encoded by NZ_CP022464_2_3714.
- L-Serine [extracellular space] <-> L-Serine [periplasm]. L-serine transport via diffusion (extracellular to periplasm), no gene assigned.
- Sulfite [extracellular space] <-> Sulfite [periplasm]. Sulfite transport via diffusion (extracellular to periplasm), encoded by NZ_CP022464_2_406.
- Sulfate [extracellular space] <-> Sulfate [periplasm]. Sulfate transport via diffusion (extracellular to periplasm), encoded by NZ_CP022464_2_406.
- Sucrose [extracellular space] <-> Sucrose [periplasm]. Sucrose transport transport via diffusion (extracellular to periplasm), no gene assigned.
- Sulfoacetate [extracellular space] <-> Sulfoacetate [periplasm]. Sulfoaceate transport via diffusion (extracellular to periplasm), encoded by NZ_CP022464_2_406.
- L-tartrate [extracellular space] <-> L-tartrate [periplasm]. Tartrate transport via diffusion (extracellular to periplasm), no gene assigned.
- Taurine [extracellular space] <-> Taurine [periplasm]. Taurine transport via diffusion (extracellular to periplasm), encoded by NZ_CP022464_2_406.
- Thiamin [extracellular space] <-> Thiamin [periplasm]. Thiamine transport via diffusion (extracellular to periplasm), no gene assigned.
- Trehalose [extracellular space] <-> Trehalose [periplasm]. Trehalose transport via diffusion (extracellular to periplasm), no gene assigned.
- Thiosulfate [extracellular space] <-> Thiosulfate [periplasm]. Thiosulfate transport via diffusion (extracellular to periplasm), encoded by NZ_CP022464_2_406.
- Uracil [extracellular space] <-> Uracil [periplasm]. Uracil transport via diffusion (extracellular to periplasm), no gene assigned.
- L-Valine [extracellular space] <-> L-Valine [periplasm]. L-valine transport via diffusion (extracellular to periplasm), encoded by NZ_CP022464_2_406.
- D-Xylose [extracellular space] <-> D-Xylose [periplasm]. D-xylose transport via diffusion (extracellular to periplasm), no gene assigned.
- Zinc [extracellular space] <-> Zinc [periplasm]. Zinc (Zn+2) transport via diffusion (extracellular to periplasm), encoded by NZ_CP022464_2_406.